One subsystem of Path2Models BMID000000141878, a genome-scale metabolic model of Vibrio cholerae serotype O1 (strain ATCC 39541 / Ogawa 395 / O395): 8 reactions and 12 genes.
The model assigns no subsystems; reactions are grouped by the KEGG pathway of their KEGG reaction, so a group may be only a fragment of its pathway. Arrows are two-way because the pipeline did not curate directions.

- 2 H(+) + 3 H2O + 3 NADP(+) + hydrogen selenide ⇌ 5 H(+) + selenous acid + 3 NADPH in the intracellular. Hydrogen selenide:NADP+ oxidoreductase (EC 1.8.1.2, 1.8.1.9), encoded by VC0395_A0803.
- 2 H(+) + selenic acid + ATP ⇌ 2 H(+) + diphosphate(3-) + adenosine 5'-phosphoselenate in the intracellular. ATP:selenate adenylyltransferase (EC 2.7.7.4), encoded by VC0395_A2136 or VC0395_A2137 or MetaCyc_GI4W_2196_MONOMER or MetaCyc_GI4W_2197_MONOMER.
- diphosphate(3-) + AMP + Sem-tRNA(Met) ⇌ L-selenomethionine + ATP + tRNA(Met) in the intracellular. Selenomethionine:tRNAMet ligase (AMP-forming) (EC 6.1.1.10), encoded by VC0395_A0554.
- 5 H(+) + L-selenomethionine + tetrahydropteroyltri-L-glutamate(4-) ⇌ 5 H(+) + selenohomocysteine + 5-methyltetrahydropteroyltri-L-glutamate(4-) in the intracellular. 5-methyltetrahydropteroyltri-L-glutamate:L-selenohomocysteine Se-methyltransferase (EC 2.1.1.13, 2.1.1.14), encoded by VC0395_A1308 or VC0395_A2808 or MetaCyc_GI4W_1396_MONOMER.
- 2 H(+) + NH4(+) + pyruvate + selenohomocysteine ⇌ 2 H(+) + L-selenocystathionine + H2O in the intracellular. Selenocystathionine L-homocysteine-lyase (deaminating) (EC 4.4.1.8), encoded by VC0395_A1276 or MetaCyc_GI4W_1364_MONOMER.
- H(+) + O-phosphonato-L-homoserine(2-) + L-selenocysteine zwitterion ⇌ H(+) + L-selenocystathionine + phosphate in the intracellular. O-phosphorylhomoserine:selenocysteine Se-(3-amino-3-carboxypropyl)transferase (EC 2.5.1.-, 2.5.1.48), encoded by VC0395_A2256.
- H(+) + L-selenocystathionine + succinate(2-) ⇌ L-selenocysteine zwitterion + O-succinyl-L-homoserinate(1-) in the intracellular. O4-succinyl-L-homoserine:L-selenocysteine Se-(3-amino-3-carboxypropyl)transferase (EC 2.5.1.48), encoded by VC0395_A2256.
- 2 H2O + 2 NADP(+) + methylselenol ⇌ 2 H(+) + Methylselenic acid + 2 NADPH in the intracellular. methaneselenol:NADP+ oxidoreductase (EC 1.8.1.9), encoded by VC0395_A0803.

Genes: VC0395_A0803, VC0395_A0554, VC0395_A2256, VC0395_A2136, VC0395_A2137, MetaCyc_GI4W_2196_MONOMER, MetaCyc_GI4W_2197_MONOMER, VC0395_A1276, MetaCyc_GI4W_1364_MONOMER, VC0395_A1308, VC0395_A2808, MetaCyc_GI4W_1396_MONOMER

Subsystem: Selenocompound metabolism